One subsystem of S56_minglc_871_04-11-2021 (andreas-wagner-uzh/community-assembly-2022), a genome-scale metabolic model of an organism or community that the file does not name: 12 reactions.
The model file names no subsystems; reactions are grouped by the subsystem or pathway that their identifiers have in BiGG, VMH, KEGG or MetaCyc, so a group may be only a fragment of its pathway.

1. rxn04456
   5-Hydroxy-2-oxo-4-ureido-2,5-dihydro-1H-imidazole-5-carboxylate → CO2 + (S)-(+)-allantoin  (cytosol)

2. (S)(+)-Allantoin amidohydrolase
   H2O + (S)-(+)-allantoin ⇌ alltt  (cytosol)

3. Xanthosine-5'-phosphate:ammonia ligase (AMP-forming)
   ATP + NH3 + xmp → PPi + AMP + GMP  (cytosol)

4. P1,P4-Bis(5'-nucleosyl)-tetraphosphate nucleotidohydrolase
   GTP + GMP → H2O + gp4g  (cytosol)

5. Adenosine aminohydrolase
   H2O + adn ⇌ NH3 + ins  (cytosol)

6. inosine:orthophosphate ribosyltransferase
   Phosphate + ins ⇌ HYXN + Ribose 1-phosphate  (cytosol)

7. ADP:ATP adenylyltransferase
   ATP + ADP → Phosphate + AppppA  (cytosol)

8. P1,P4-Bis(5'-adenosyl) tetraphosphate nucleotidohydrolase
   H2O + AppppA → ATP + AMP  (cytosol)

9. GDP phosphohydrolase
   H2O + gdp → Phosphate + GMP  (cytosol)

10. 1-(5-Phospho-D-ribosyl)-5-amino-4-imidazolecarboxylate carboxy-lyase
   5aizc ⇌ CO2 + air  (cytosol)

11. ATP:sulfate adenylyltransferase
   ATP + Sulfate → PPi + APS  (cytosol)

12. Urea amidohydrolase
   H2O + urea → CO2 + 2 NH3  (cytosol)

Subsystem: Purine metabolism